Peptide metabolism in Erysipelotrichaceae nov ERR1022369
Subsystem of AGORA2 Erysipelotrichaceae nov ERR1022369, a genome-scale metabolic model of Erysipelotrichaceae nov ERR1022369, version 2.01. It holds 18 reactions and 7 genes.

1. Hydrolysis of L-alanyl-L-aspartate (ALAASP1c), EC 3.4.11.23
   L-alanyl-L-aspartate + H2O <=> L-alanine + L-aspartate  (cytosol)
   Genes: (ERR1022369.contigs.RAST.CDS.4628 or ERR1022369.contigs.RAST.CDS.2776) or (ERR1022369.contigs.RAST.CDS.1283 or ERR1022369.contigs.RAST.CDS.2910) or ERR1022369.contigs.RAST.CDS.2878 or ERR1022369.contigs.RAST.CDS.1709 or (ERR1022369.contigs.RAST.CDS.1709 or ERR1022369.contigs.RAST.CDS.52)

2. Hydrolysis of L-alanyl-L-glutamine (ALAGLN1c), EC 3.4.11.23
   L-alanyl-L-glutamine + H2O <=> L-alanine + L-glutamine  (cytosol)
   Genes: (ERR1022369.contigs.RAST.CDS.4628 or ERR1022369.contigs.RAST.CDS.2776) or (ERR1022369.contigs.RAST.CDS.1283 or ERR1022369.contigs.RAST.CDS.2910) or ERR1022369.contigs.RAST.CDS.2878 or ERR1022369.contigs.RAST.CDS.1709 or (ERR1022369.contigs.RAST.CDS.52 or ERR1022369.contigs.RAST.CDS.1709)

3. Hydrolysis of L-alanyl-L-glutamate (ALAGLU1c), EC 3.4.11.23
   L-alanyl-L-glutamate + H2O <=> L-alanine + L-glutamate  (cytosol)
   Genes: (ERR1022369.contigs.RAST.CDS.4628 or ERR1022369.contigs.RAST.CDS.2776) or (ERR1022369.contigs.RAST.CDS.1283 or ERR1022369.contigs.RAST.CDS.2910) or ERR1022369.contigs.RAST.CDS.2878 or ERR1022369.contigs.RAST.CDS.1709 or (ERR1022369.contigs.RAST.CDS.52 or ERR1022369.contigs.RAST.CDS.1709)

4. Hydrolysis of L-alanylglycine (ALAGLY1c), EC 3.4.11.23
   L-alanylglycine + H2O <=> L-alanine + Glycine  (cytosol)
   Genes: (ERR1022369.contigs.RAST.CDS.4628 or ERR1022369.contigs.RAST.CDS.2776) or (ERR1022369.contigs.RAST.CDS.2910 or ERR1022369.contigs.RAST.CDS.1283) or ERR1022369.contigs.RAST.CDS.2878 or ERR1022369.contigs.RAST.CDS.1709 or (ERR1022369.contigs.RAST.CDS.52 or ERR1022369.contigs.RAST.CDS.1709)

5. Hydrolysis of L-alanyl-L-histidine (ALAHIS1c), EC 3.4.11.23
   L-alanyl-L-histidine + H2O <=> L-alanine + L-histidine  (cytosol)
   Genes: (ERR1022369.contigs.RAST.CDS.2776 or ERR1022369.contigs.RAST.CDS.4628) or (ERR1022369.contigs.RAST.CDS.2910 or ERR1022369.contigs.RAST.CDS.1283) or ERR1022369.contigs.RAST.CDS.2878 or ERR1022369.contigs.RAST.CDS.1709 or (ERR1022369.contigs.RAST.CDS.1709 or ERR1022369.contigs.RAST.CDS.52)

6. Hydrolysis of L-alanyl-L-leucine (ALALEU1c), EC 3.4.11.23
   L-alanyl-L-leucine + H2O <=> L-alanine + L-leucine  (cytosol)
   Genes: (ERR1022369.contigs.RAST.CDS.4628 or ERR1022369.contigs.RAST.CDS.2776) or (ERR1022369.contigs.RAST.CDS.1283 or ERR1022369.contigs.RAST.CDS.2910) or ERR1022369.contigs.RAST.CDS.2878 or ERR1022369.contigs.RAST.CDS.1709 or (ERR1022369.contigs.RAST.CDS.1709 or ERR1022369.contigs.RAST.CDS.52)

7. Hydrolysis of L-alanyl-L-threonine (ALATHR1c), EC 3.4.11.23
   L-alanyl-L-threonine + H2O <=> L-alanine + L-threonine  (cytosol)
   Genes: (ERR1022369.contigs.RAST.CDS.2776 or ERR1022369.contigs.RAST.CDS.4628) or (ERR1022369.contigs.RAST.CDS.1283 or ERR1022369.contigs.RAST.CDS.2910) or ERR1022369.contigs.RAST.CDS.2878 or ERR1022369.contigs.RAST.CDS.1709 or (ERR1022369.contigs.RAST.CDS.1709 or ERR1022369.contigs.RAST.CDS.52)

8. Hydrolysis of L-methionyl-L-alanine (METALA1c), EC 3.4.11.23
   H2O + L-methionyl-L-alanine <=> L-alanine + L-methionine  (cytosol)
   Genes: (ERR1022369.contigs.RAST.CDS.4628 or ERR1022369.contigs.RAST.CDS.2776) or (ERR1022369.contigs.RAST.CDS.2910 or ERR1022369.contigs.RAST.CDS.1283) or ERR1022369.contigs.RAST.CDS.2878 or ERR1022369.contigs.RAST.CDS.1709 or (ERR1022369.contigs.RAST.CDS.1709 or ERR1022369.contigs.RAST.CDS.52)

9. Hydrolysis of Glycyl-L-methionine (GLYMET1c), EC 3.4.11.23
   Glycyl-L-methionine + H2O <=> Glycine + L-methionine  (cytosol)
   Genes: (ERR1022369.contigs.RAST.CDS.2776 or ERR1022369.contigs.RAST.CDS.4628) or (ERR1022369.contigs.RAST.CDS.2910 or ERR1022369.contigs.RAST.CDS.1283) or ERR1022369.contigs.RAST.CDS.2878 or ERR1022369.contigs.RAST.CDS.1709 or (ERR1022369.contigs.RAST.CDS.1709 or ERR1022369.contigs.RAST.CDS.52)

10. Hydrolysis of Glycyl-L-asparagine (GLYASN1c), EC 3.4.11.23
   Glycyl-L-asparagine + H2O <=> L-asparagine + Glycine  (cytosol)
   Genes: (ERR1022369.contigs.RAST.CDS.2776 or ERR1022369.contigs.RAST.CDS.4628) or (ERR1022369.contigs.RAST.CDS.2910 or ERR1022369.contigs.RAST.CDS.1283) or ERR1022369.contigs.RAST.CDS.2878 or ERR1022369.contigs.RAST.CDS.1709 or (ERR1022369.contigs.RAST.CDS.52 or ERR1022369.contigs.RAST.CDS.1709)

11. Hydrolysis of Glycyl-L-aspartate (GLYASP1c), EC 3.4.11.23
   Glycyl-L-aspartate + H2O <=> L-aspartate + Glycine  (cytosol)
   Genes: (ERR1022369.contigs.RAST.CDS.4628 or ERR1022369.contigs.RAST.CDS.2776) or (ERR1022369.contigs.RAST.CDS.2910 or ERR1022369.contigs.RAST.CDS.1283) or ERR1022369.contigs.RAST.CDS.2878 or ERR1022369.contigs.RAST.CDS.1709 or (ERR1022369.contigs.RAST.CDS.52 or ERR1022369.contigs.RAST.CDS.1709)

12. Hydrolysis of Glycyl-L-glutamine (GLYGLN1c), EC 3.4.11.23
   Glycyl-L-glutamine + H2O <=> L-glutamine + Glycine  (cytosol)
   Genes: (ERR1022369.contigs.RAST.CDS.4628 or ERR1022369.contigs.RAST.CDS.2776) or (ERR1022369.contigs.RAST.CDS.1283 or ERR1022369.contigs.RAST.CDS.2910) or ERR1022369.contigs.RAST.CDS.2878 or ERR1022369.contigs.RAST.CDS.1709 or (ERR1022369.contigs.RAST.CDS.1709 or ERR1022369.contigs.RAST.CDS.52)

13. Hydrolysis of Glycyl-L-glutamate (GLYGLU1c), EC 3.4.11.23
   Glycyl-L-glutamate + H2O <=> L-glutamate + Glycine  (cytosol)
   Genes: (ERR1022369.contigs.RAST.CDS.2776 or ERR1022369.contigs.RAST.CDS.4628) or (ERR1022369.contigs.RAST.CDS.2910 or ERR1022369.contigs.RAST.CDS.1283) or ERR1022369.contigs.RAST.CDS.2878 or ERR1022369.contigs.RAST.CDS.1709 or (ERR1022369.contigs.RAST.CDS.52 or ERR1022369.contigs.RAST.CDS.1709)

14. Hydrolysis of Glycylleucine (GLYLEUHYDROc), EC 3.4.11.2
   Glycylleucine + H2O <=> Glycine + L-leucine  (cytosol)
   Genes: (ERR1022369.contigs.RAST.CDS.4628 or ERR1022369.contigs.RAST.CDS.2776) or (ERR1022369.contigs.RAST.CDS.2910 or ERR1022369.contigs.RAST.CDS.1283) or ERR1022369.contigs.RAST.CDS.2878 or ERR1022369.contigs.RAST.CDS.1709 or (ERR1022369.contigs.RAST.CDS.52 or ERR1022369.contigs.RAST.CDS.1709)

15. Hydrolysis of Glycylphenylalanine (GLYPHEHYc), EC 3.4.11.2
   Glycylphenylalanine + H2O <=> Glycine + L-phenylalanine  (cytosol)
   Genes: (ERR1022369.contigs.RAST.CDS.4628 or ERR1022369.contigs.RAST.CDS.2776) or (ERR1022369.contigs.RAST.CDS.2910 or ERR1022369.contigs.RAST.CDS.1283) or ERR1022369.contigs.RAST.CDS.2878 or ERR1022369.contigs.RAST.CDS.1709 or (ERR1022369.contigs.RAST.CDS.1709 or ERR1022369.contigs.RAST.CDS.52)

16. Hydrolysis of Prolylglycine (GLYPROPRO1c), EC 3.4.13.18
   Glycylproline + H2O <=> Glycine + L-proline  (cytosol)
   Genes: (ERR1022369.contigs.RAST.CDS.2776 or ERR1022369.contigs.RAST.CDS.4628) or (ERR1022369.contigs.RAST.CDS.2910 or ERR1022369.contigs.RAST.CDS.1283) or ERR1022369.contigs.RAST.CDS.2878 or ERR1022369.contigs.RAST.CDS.1709 or (ERR1022369.contigs.RAST.CDS.1709 or ERR1022369.contigs.RAST.CDS.52)

17. Hydrolysis of Glycyl-L-tyrosine (GLYTYR1c), EC 3.4.11.23
   Glycyl-L-tyrosine + H2O <=> Glycine + L-tyrosine  (cytosol)
   Genes: (ERR1022369.contigs.RAST.CDS.4628 or ERR1022369.contigs.RAST.CDS.2776) or (ERR1022369.contigs.RAST.CDS.1283 or ERR1022369.contigs.RAST.CDS.2910) or ERR1022369.contigs.RAST.CDS.2878 or ERR1022369.contigs.RAST.CDS.1709 or (ERR1022369.contigs.RAST.CDS.52 or ERR1022369.contigs.RAST.CDS.1709)

18. Gly-Cys aminopeptidase (AMPTASEGC)
   Gly-Cys + H2O => L-cysteine + Glycine  (cytosol)
   Genes: (ERR1022369.contigs.RAST.CDS.2776 or ERR1022369.contigs.RAST.CDS.4628) or (ERR1022369.contigs.RAST.CDS.1283 or ERR1022369.contigs.RAST.CDS.2910) or ERR1022369.contigs.RAST.CDS.2878 or ERR1022369.contigs.RAST.CDS.1709 or (ERR1022369.contigs.RAST.CDS.1709 or ERR1022369.contigs.RAST.CDS.52)